Pathway: Biosynthesis of secondary metabolites - Bacillus paramycoides JYZ-SD5
KEGG pathway bpay01110
Organism: Bacillus paramycoides JYZ-SD5 (Prokaryotes > Bacteria > Bacilli > Caryophanales)
The steps and any description are KEGG's general ones. This genome's genes are matched to them by orthology.
Only part of this genome's gene assignments is listed here.
Class: Pathway map

C10-C20 isoprenoid biosynthesis, bacteria (module M00364, partly present)
(1) Dimethylallyl diphosphate + Isopentenyl diphosphate <=> Geranyl diphosphate. Dimethylallyl diphosphate + Isopentenyl diphosphate <=> Diphosphate + Geranyl diphosphate (R01658, EC 2.5.1.1). Catalysed by geranylgeranyl diphosphate synthase, type II: ispA (AAG068_20980).
(2) Geranyl diphosphate + Isopentenyl diphosphate <=> trans,trans-Farnesyl diphosphate. Geranyl diphosphate + Isopentenyl diphosphate <=> Diphosphate + trans,trans-Farnesyl diphosphate (R02003, EC 2.5.1.10). Catalysed by geranylgeranyl diphosphate synthase, type II: ispA.
(3) trans,trans-Farnesyl diphosphate + Isopentenyl diphosphate <=> Geranylgeranyl diphosphate. trans,trans-Farnesyl diphosphate + Isopentenyl diphosphate <=> Diphosphate + Geranylgeranyl diphosphate (R02061, EC 2.5.1.29). Catalysed by geranylgeranyl diphosphate synthase, type II: ispA.

Further reactions
Pyruvate <=> (S)-2-Acetolactate. (S)-2-Acetolactate + CO2 <=> 2 Pyruvate (R00226, EC 2.2.1.6). Catalysed by acetolactate synthase I/III small subunit: ilvN (AAG068_07055).
2-Oxobutanoate <=> (S)-2-Aceto-2-hydroxybutanoate. Pyruvate + 2-Oxobutanoate <=> (S)-2-Aceto-2-hydroxybutanoate + CO2 (R08648, EC 2.2.1.6). Catalysed by acetolactate synthase I/III small subunit: ilvN.
3-(Imidazol-4-yl)-2-oxopropyl phosphate <=> L-Histidinol phosphate. L-Histidinol phosphate + 2-Oxoglutarate <=> 3-(Imidazol-4-yl)-2-oxopropyl phosphate + L-Glutamate (R03243, EC 2.6.1.9). Catalysed by histidinol-phosphate aminotransferase: hisC (AAG068_07650), hisC (AAG068_14465).
L-Glutamyl-tRNA(Glu) <=> (S)-4-Amino-5-oxopentanoate. L-Glutamyl-tRNA(Glu) + NADPH + H+ <=> (S)-4-Amino-5-oxopentanoate + tRNA(Glu) + NADP+ (R04109, EC 1.2.1.70). Catalysed by glutamyl-tRNA reductase: hemA (AAG068_22415).
Porphobilinogen <=> Hydroxymethylbilane. 4 Porphobilinogen + H2O <=> Hydroxymethylbilane + 4 Ammonia (R00084, EC 2.5.1.61). Catalysed by hydroxymethylbilane synthase: hemC (AAG068_22405).
Hydroxymethylbilane <=> Uroporphyrinogen III. Hydroxymethylbilane <=> Uroporphyrinogen III + H2O (R03165, EC 4.2.1.75). Catalysed by uroporphyrinogen-III synthase: hemD (AAG068_22400).
Uroporphyrinogen III <=> Coproporphyrinogen III. Uroporphyrinogen III <=> Coproporphyrinogen III + 4 CO2 (R03197, EC 4.1.1.37). Catalysed by uroporphyrinogen decarboxylase: hemE (AAG068_05535).
Glycolate + Oxygen <=> Glyoxylate + Hydrogen peroxide (R00475, EC 1.1.3.15). Catalysed by glycolate dehydrogenase FAD-linked subunit: glcD (AAG068_06555).
Glycine <=> Ammonia. Glycine + Tetrahydrofolate + NAD+ <=> 5,10-Methylenetetrahydrofolate + Ammonia + CO2 + NADH + H+ (R01221, EC 1.4.1.27). Catalysed by dihydrolipoyl dehydrogenase: lpdA (AAG068_13575), lpdA (AAG068_19910), lpdA (AAG068_20890); glycine cleavage system T protein (aminomethyltransferase): gcvT (AAG068_21225).
GTP <=> 2,5-Diamino-6-(5-phospho-D-ribosylamino)pyrimidin-4(3H)-one. GTP + 4 H2O <=> Formate + 2,5-Diamino-6-(5-phospho-D-ribosylamino)pyrimidin-4(3H)-one + 2 Orthophosphate (R00425, EC 3.5.4.25). Catalysed by 3,4-dihydroxy 2-butanone 4-phosphate synthase / GTP cyclohydrolase II: ribBA (AAG068_20645).
D-Ribulose 5-phosphate <=> L-3,4-Dihydroxybutan-2-one 4-phosphate. D-Ribulose 5-phosphate <=> L-3,4-Dihydroxybutan-2-one 4-phosphate + Formate (R07281, EC 4.1.99.12). Catalysed by 3,4-dihydroxy 2-butanone 4-phosphate synthase / GTP cyclohydrolase II: ribBA.
6,7-Dimethyl-8-(D-ribityl)lumazine <=> Riboflavin. 2 6,7-Dimethyl-8-(D-ribityl)lumazine <=> Riboflavin + 5-Amino-6-(1-D-ribitylamino)uracil (R00066, EC 2.5.1.9). Catalysed by riboflavin synthase: ribE (AAG068_20640).
L-Methionine <=> S-Adenosyl-L-methionine. Orthophosphate + Diphosphate + S-Adenosyl-L-methionine <=> ATP + L-Methionine + H2O (R00177, EC 2.5.1.6). Catalysed by S-adenosylmethionine synthetase: metK (AAG068_23855).
(2S,4S)-4-Hydroxy-2,3,4,5-tetrahydrodipicolinate <=> 2,3,4,5-Tetrahydrodipicolinate. 2,3,4,5-Tetrahydrodipicolinate + NAD+ + H2O <=> (2S,4S)-4-Hydroxy-2,3,4,5-tetrahydrodipicolinate + NADH + H+ (R04198, EC 1.17.1.8). Catalysed by 4-hydroxy-tetrahydrodipicolinate reductase: dapB (AAG068_07720).
(2S,4S)-4-Hydroxy-2,3,4,5-tetrahydrodipicolinate <=> 2,3,4,5-Tetrahydrodipicolinate. 2,3,4,5-Tetrahydrodipicolinate + NADP+ + H2O <=> (2S,4S)-4-Hydroxy-2,3,4,5-tetrahydrodipicolinate + NADPH + H+ (R04199, EC 1.17.1.8). Catalysed by 4-hydroxy-tetrahydrodipicolinate reductase: dapB.
LL-2,6-Diaminoheptanedioate <=> meso-2,6-Diaminoheptanedioate (R02735, EC 5.1.1.7). Catalysed by diaminopimelate epimerase: dapF (AAG068_24765).
2-Dehydro-3-deoxy-D-arabino-heptonate 7-phosphate <=> 3-Dehydroquinate. 2-Dehydro-3-deoxy-D-arabino-heptonate 7-phosphate <=> 3-Dehydroquinate + Orthophosphate (R03083, EC 4.2.3.4). Catalysed by 3-dehydroquinate synthase: aroB (AAG068_07645).
Isocitrate <=> Glyoxylate. Isocitrate <=> Succinate + Glyoxylate (R00479, EC 4.1.3.1). Catalysed by isocitrate/methylisocitrate lyase: aceA (AAG068_05770).
D-Glucose 1-phosphate <=> ADP-glucose. ATP + D-Glucose 1-phosphate <=> Diphosphate + ADP-glucose (R00948, EC 2.7.7.27). Catalysed by glucose-1-phosphate adenylyltransferase: glgD (AAG068_24395), glgC (AAG068_24400).
ADP-glucose <=> Amylose. ADP-glucose + Amylose <=> ADP + Amylose (R02421, EC 2.4.1.21). Catalysed by starch synthase: glgA (AAG068_24390).
L-Serine <=> O-Acetyl-L-serine. L-Serine + Acetyl-CoA <=> O-Acetyl-L-serine + CoA (R00586, EC 2.3.1.30). Catalysed by serine O-acetyltransferase: cysE (AAG068_00560).
L-Aspartate <=> beta-Alanine. L-Aspartate <=> beta-Alanine + CO2 (R00489, EC 4.1.1.11). Catalysed by aspartate 1-decarboxylase: panD (AAG068_07765).
Phenylpyruvate <=> L-Phenylalanine. L-Phenylalanine + 2-Oxoglutarate <=> Phenylpyruvate + L-Glutamate (R00694, EC 2.6.1.1, 2.6.1.9). Catalysed by aspartate aminotransferase: aspB (AAG068_07785); histidinol-phosphate aminotransferase: hisC.
N8,N'8-Citryl-bis(spermidine) => N1-(3,4-Dihydroxybenzoyl)-N8,N'8-citryl-bis(spermidine). N8,N'8-Citryl-bis(spermidine) + 3,4-Dihydroxybenzoyl-[aryl-carrier protein] <=> N1-(3,4-Dihydroxybenzoyl)-N8,N'8-citryl-bis(spermidine) + Aryl-carrier protein (R12600). Catalysed by petrobactin synthase: asbE (AAG068_09675).
N-Citryl-spermidine + 3,4-Dihydroxybenzoyl-[aryl-carrier protein] => N1-(3,4-Dihydroxybenzoyl)-N8-citryl spermidine. N-Citryl-spermidine + 3,4-Dihydroxybenzoyl-[aryl-carrier protein] <=> N1-(3,4-Dihydroxybenzoyl)-N8-citryl spermidine + Aryl-carrier protein (R12597). Catalysed by petrobactin synthase: asbE.
N1-(3,4-Dihydroxybenzoyl)-N8,N'8-citryl-bis(spermidine) => Petrobactin. N1-(3,4-Dihydroxybenzoyl)-N8,N'8-citryl-bis(spermidine) + 3,4-Dihydroxybenzoyl-[aryl-carrier protein] <=> Petrobactin + Aryl-carrier protein (R12601). Catalysed by petrobactin synthase: asbE.
Acetyl-CoA <=> Malonyl-CoA. ATP + Acetyl-CoA + HCO3- <=> ADP + Orthophosphate + Malonyl-CoA (R00742, EC 6.4.1.2). Catalysed by acetyl-CoA carboxylase carboxyl transferase subunit beta: accD (AAG068_23030).
L-Aspartate <=> Oxaloacetate. L-Aspartate + 2-Oxoglutarate <=> Oxaloacetate + L-Glutamate (R00355, EC 2.6.1.1). Catalysed by aspartate aminotransferase: aspB.
Pyruvate <=> Acetyl-CoA. Pyruvate + CoA + NAD+ <=> Acetyl-CoA + CO2 + NADH + H+ (R00209, EC 1.2.1.104). Catalysed by pyruvate dehydrogenase E1 component subunit beta: pdhB (AAG068_19920); dihydrolipoyl dehydrogenase: lpdA.
L-Tyrosine <=> 3-(4-Hydroxyphenyl)pyruvate. L-Tyrosine + 2-Oxoglutarate <=> 3-(4-Hydroxyphenyl)pyruvate + L-Glutamate (R00734, EC 2.6.1.1, 2.6.1.9). Catalysed by aspartate aminotransferase: aspB; histidinol-phosphate aminotransferase: hisC.
L-Valine <=> 3-Methyl-2-oxobutanoic acid. L-Valine + H2O + NAD+ <=> 3-Methyl-2-oxobutanoic acid + Ammonia + NADH + H+ (R01434, EC 1.4.1.9). Catalysed by leucine dehydrogenase: AAG068_20900.
L-Isoleucine <=> (S)-3-Methyl-2-oxopentanoic acid. L-Isoleucine + NAD+ + H2O <=> (S)-3-Methyl-2-oxopentanoic acid + Ammonia + NADH + H+ (R02196, EC 1.4.1.9). Catalysed by leucine dehydrogenase: AAG068_20900.
2-Oxoglutarate <=> Succinyl-CoA. 2-Oxoglutarate + CoA + NAD+ <=> Succinyl-CoA + CO2 + NADH + H+ (R08549, EC 1.2.1.105). Catalysed by 2-oxoglutarate dehydrogenase E1 component: odhA (AAG068_06400); dihydrolipoyl dehydrogenase: lpdA.
N-Acetyl-L-glutamate <=> N-Acetyl-L-glutamate 5-phosphate. ATP + N-Acetyl-L-glutamate <=> ADP + N-Acetyl-L-glutamate 5-phosphate (R02649, EC 2.7.2.8). Catalysed by acetylglutamate kinase: argB (AAG068_20735).
Uroporphyrinogen I <=> Coproporphyrinogen I. Uroporphyrinogen I <=> Coproporphyrinogen I + 4 CO2 (R04972, EC 4.1.1.37). Catalysed by uroporphyrinogen decarboxylase: hemE.
Heme <=> Heme O. Heme + H2O + trans,trans-Farnesyl diphosphate <=> Heme O + Diphosphate (R07411, EC 2.5.1.141). Catalysed by heme o synthase: ctaB (AAG068_19785).
L-Serine <=> Pyruvate. L-Serine <=> Pyruvate + Ammonia (R00220, EC 4.3.1.19). Catalysed by threonine dehydratase: ilvA (AAG068_09050).
L-Cystathionine <=> L-Homocysteine. L-Cystathionine + H2O <=> L-Homocysteine + Ammonia + Pyruvate (R01286, EC 4.4.1.13). Catalysed by cysteine-S-conjugate beta-lyase: metC (AAG068_21375).
L-Homocysteine <=> L-Methionine. 5-Methyltetrahydropteroyltri-L-glutamate + L-Homocysteine <=> Tetrahydropteroyltri-L-glutamate + L-Methionine (R04405, EC 2.1.1.14). Catalysed by 5-methyltetrahydropteroyltriglutamate--homocysteine methyltransferase: metE (AAG068_20080).
N-Acetyl-L-glutamate 5-semialdehyde <=> N-Acetyl-L-glutamate 5-phosphate. N-Acetyl-L-glutamate 5-semialdehyde + Orthophosphate + NADP+ <=> N-Acetyl-L-glutamate 5-phosphate + NADPH + H+ (R03443, EC 1.2.1.38). Catalysed by N-acetyl-gamma-glutamyl-phosphate reductase: argC (AAG068_20745).
D-Fructose 6-phosphate <=> D-Fructose 1,6-bisphosphate. ATP + D-Fructose 6-phosphate <=> ADP + D-Fructose 1,6-bisphosphate (R00756, EC 2.7.1.11). Catalysed by 6-phosphofructokinase 1: pfkA (AAG068_23020).
D-Glyceraldehyde 3-phosphate <=> Glycerone phosphate (R01015, EC 5.3.1.1). Catalysed by triosephosphate isomerase (TIM): tpiA (AAG068_25625).
2-Oxoadipate <=> Glutaryl-CoA. 2-Oxoadipate + CoA + NAD+ <=> Glutaryl-CoA + CO2 + NADH + H+ (R01933, EC 1.2.1.-). Catalysed by dihydrolipoyl dehydrogenase: lpdA.
Agmatine <=> Putrescine. Agmatine + H2O <=> Putrescine + Urea (R01157, EC 3.5.3.11). Catalysed by agmatinase: speB (AAG068_26795).
(S)-Malate <=> Fumarate. (S)-Malate <=> Fumarate + H2O (R01082, EC 4.2.1.2). Catalysed by fumarate hydratase, class II: fumC (AAG068_08670).
6-Phospho-D-gluconate <=> D-Ribulose 5-phosphate. 6-Phospho-D-gluconate + NADP+ <=> D-Ribulose 5-phosphate + CO2 + NADPH + H+ (R01528, EC 1.1.1.44). Catalysed by 6-phosphogluconate dehydrogenase: gnd (AAG068_10935), gnd (AAG068_16735), gndA (AAG068_28780).
6-Phospho-D-gluconate <=> D-Ribulose 5-phosphate. 6-Phospho-D-gluconate + NAD+ <=> D-Ribulose 5-phosphate + CO2 + NADH + H+ (R10221, EC 1.1.1.343). Catalysed by 6-phosphogluconate dehydrogenase: gnd, gndA.
myo-Inositol <=> 2,4,6/3,5-Pentahydroxycyclohexanone. myo-Inositol + NAD+ <=> 2,4,6/3,5-Pentahydroxycyclohexanone + NADH + H+ (R01183, EC 1.1.1.18). Catalysed by myo-inositol 2-dehydrogenase / D-chiro-inositol 1-dehydrogenase: iolG (AAG068_12350).
Succinate <=> Succinyl-CoA. ATP + Succinate + CoA <=> ADP + Orthophosphate + Succinyl-CoA (R00405, EC 6.2.1.5). Catalysed by succinyl-CoA synthetase alpha subunit: sucD (AAG068_19225); succinyl-CoA synthetase beta subunit: sucC (AAG068_19230).
L-Threonine <=> 2-Oxobutanoate. L-Threonine <=> 2-Oxobutanoate + Ammonia (R00996, EC 4.3.1.19). Catalysed by threonine dehydratase: ilvA.
Xanthosine 5'-phosphate <=> Xanthine. Xanthosine 5'-phosphate + Diphosphate <=> Xanthine + 5-Phospho-alpha-D-ribose 1-diphosphate (R02142, EC 2.4.2.8). Catalysed by hypoxanthine phosphoribosyltransferase: hpt (AAG068_00365), hpt (AAG068_24145).
Ethanol <=> Acetaldehyde. Ethanol + NAD+ <=> Acetaldehyde + NADH + H+ (R00754, EC 1.1.1.1). Catalysed by acetaldehyde dehydrogenase / alcohol dehydrogenase: adhE (AAG068_21940).
L-Leucine <=> 4-Methyl-2-oxopentanoate. L-Leucine + H2O + NAD+ <=> 4-Methyl-2-oxopentanoate + Ammonia + NADH + H+ (R01088, EC 1.4.1.9). Catalysed by leucine dehydrogenase: AAG068_20900.
5'-Phosphoribosyl-N-formylglycinamide <=> 2-(Formamido)-N1-(5'-phosphoribosyl)acetamidine. ATP + 5'-Phosphoribosyl-N-formylglycinamide + L-Glutamine + H2O <=> ADP + Orthophosphate + 2-(Formamido)-N1-(5'-phosphoribosyl)acetamidine + L-Glutamate (R04463, EC 6.3.5.3). Catalysed by phosphoribosylformylglycinamidine synthase subunit PurL: purL (AAG068_01800).
2-(Formamido)-N1-(5'-phosphoribosyl)acetamidine <=> Aminoimidazole ribotide. ATP + 2-(Formamido)-N1-(5'-phosphoribosyl)acetamidine <=> ADP + Orthophosphate + Aminoimidazole ribotide (R04208, EC 6.3.3.1). Catalysed by phosphoribosylformylglycinamidine cyclo-ligase: purM (AAG068_01810).
(S)-3-Methyl-2-oxopentanoic acid + Enzyme N6-(lipoyl)lysine <=> [Dihydrolipoyllysine-residue (2-methylpropanoyl)transferase] S-(2-methylbutanoyl)dihydrolipoyllysine + CO2 (R04225, EC 1.2.4.4). Catalysed by 2-oxoisovalerate dehydrogenase E1 component subunit alpha: bfmBAA (AAG068_20885).
Enzyme N6-(dihydrolipoyl)lysine + NAD+ <=> Enzyme N6-(lipoyl)lysine + NADH + H+ (R07618, EC 1.8.1.4). Catalysed by dihydrolipoyl dehydrogenase: lpdA.
